Reactions with no subsystem in an organism or community that the file does not name (part 55 of 113)
Subsystem of modelKMX_galactosidase (edkerk/pcSecYeastSpecies), a genome-scale metabolic model of an organism or community that the file does not name. It holds 17129 reactions and 738 genes.

- KLMA 10514 folding -> r 0678 fwd complex in the cytoplasm. r_0678_fwd_complex_formation, no gene assigned.
- KLMA 10514 folding -> r 0678 rvs complex in the cytoplasm. r_0678_rvs_complex_formation, no gene assigned.
- KLMA 10514 folding -> r 0679 fwd complex in the cytoplasm. r_0679_fwd_complex_formation, no gene assigned.
- KLMA 10514 folding -> r 0679 rvs complex in the cytoplasm. r_0679_rvs_complex_formation, no gene assigned.
- KLMA 10514 folding -> r 0680 fwd complex in the cytoplasm. r_0680_fwd_complex_formation, no gene assigned.
- KLMA 10514 folding -> r 0680 rvs complex in the cytoplasm. r_0680_rvs_complex_formation, no gene assigned.
- KLMA 10514 folding -> r 0681 fwd complex in the cytoplasm. r_0681_fwd_complex_formation, no gene assigned.
- KLMA 10514 folding -> r 0681 rvs complex in the cytoplasm. r_0681_rvs_complex_formation, no gene assigned.
- KLMA 10514 folding -> r 0682 fwd complex in the cytoplasm. r_0682_fwd_complex_formation, no gene assigned.
- KLMA 10514 folding -> r 0682 rvs complex in the cytoplasm. r_0682_rvs_complex_formation, no gene assigned.
- KLMA 10514 folding -> r 0683 fwd complex in the cytoplasm. r_0683_fwd_complex_formation, no gene assigned.
- KLMA 10514 folding -> r 0683 rvs complex in the cytoplasm. r_0683_rvs_complex_formation, no gene assigned.
- KLMA 60029 folding -> r 0684 fwd complex in the cytoplasm. r_0684_fwd_complex_formation, no gene assigned.
- KLMA 60029 folding -> r 0684 rvs complex in the cytoplasm. r_0684_rvs_complex_formation, no gene assigned.
- KLMA 60029 folding -> r 0685 fwd complex in the cytoplasm. r_0685_fwd_complex_formation, no gene assigned.
- KLMA 60029 folding -> r 0685 rvs complex in the cytoplasm. r_0685_rvs_complex_formation, no gene assigned.
- KLMA 60029 folding -> r 0686 fwd complex in the cytoplasm. r_0686_fwd_complex_formation, no gene assigned.
- KLMA 60029 folding -> r 0686 rvs complex in the cytoplasm. r_0686_rvs_complex_formation, no gene assigned.
- KLMA 50431 folding -> r 0694 complex in the cytoplasm. r_0694_complex_formation, no gene assigned.
- KLMA 50431 folding -> r 0695 complex in the cytoplasm. r_0695_complex_formation, no gene assigned.
- KLMA 20483 folding -> r 0696 complex in the cytoplasm. r_0696_complex_formation, no gene assigned.
- KLMA 20483 folding -> r 0697 complex in the cytoplasm. r_0697_complex_formation, no gene assigned.
- KLMA 50402 folding -> r 0698 1 complex in the cytoplasm. r_0698_1_complex_formation, no gene assigned.
- KLMA 50402 folding -> r 0699 1 complex in the cytoplasm. r_0699_1_complex_formation, no gene assigned.
- KLMA 20483 folding -> r 0700 complex in the cytoplasm. r_0700_complex_formation, no gene assigned.
- KLMA 80369 folding -> r 0701 1 complex in the cytoplasm. r_0701_1_complex_formation, no gene assigned.
- KLMA 70017 folding -> r 0702 1 complex in the cytoplasm. r_0702_1_complex_formation, no gene assigned.
- KLMA 50154 folding -> r 0703 fwd complex in the cytoplasm. r_0703_fwd_complex_formation, no gene assigned.
- KLMA 50154 folding -> r 0703 rvs complex in the cytoplasm. r_0703_rvs_complex_formation, no gene assigned.
- KLMA 50154 folding -> r 0704 fwd complex in the cytoplasm. r_0704_fwd_complex_formation, no gene assigned.
- KLMA 50154 folding -> r 0704 rvs complex in the cytoplasm. r_0704_rvs_complex_formation, no gene assigned.
- KLMA 20483 folding -> r 0705 fwd complex in the cytoplasm. r_0705_fwd_complex_formation, no gene assigned.
- KLMA 20483 folding -> r 0705 rvs complex in the cytoplasm. r_0705_rvs_complex_formation, no gene assigned.
- KLMA 10771 folding -> r 0714 1 complex in the cytoplasm. r_0714_1_complex_formation, no gene assigned.
- KLMA 10771 folding -> r 0715 1 complex in the cytoplasm. r_0715_1_complex_formation, no gene assigned.
- KLMA 20431 folding -> r 0717 fwd complex in the cytoplasm. r_0717_fwd_complex_formation, no gene assigned.
- KLMA 20431 folding -> r 0717 rvs complex in the cytoplasm. r_0717_rvs_complex_formation, no gene assigned.
- KLMA 40016 folding -> r 0718 fwd complex in the cytoplasm. r_0718_fwd_complex_formation, no gene assigned.
- KLMA 40016 folding -> r 0718 rvs complex in the cytoplasm. r_0718_rvs_complex_formation, no gene assigned.
- KLMA 80299 folding -> r 0719 complex in the cytoplasm. r_0719_complex_formation, no gene assigned.
- KLMA 80299 folding -> r 0722 complex in the cytoplasm. r_0722_complex_formation, no gene assigned.
- KLMA 80299 folding -> r 0723 fwd complex in the cytoplasm. r_0723_fwd_complex_formation, no gene assigned.
- KLMA 80299 folding -> r 0723 rvs complex in the cytoplasm. r_0723_rvs_complex_formation, no gene assigned.
- KLMA 80299 folding -> r 0726 fwd complex in the cytoplasm. r_0726_fwd_complex_formation, no gene assigned.
- KLMA 80299 folding -> r 0726 rvs complex in the cytoplasm. r_0726_rvs_complex_formation, no gene assigned.
- KLMA 80299 folding -> r 0727 fwd complex in the cytoplasm. r_0727_fwd_complex_formation, no gene assigned.
- KLMA 80299 folding -> r 0727 rvs complex in the cytoplasm. r_0727_rvs_complex_formation, no gene assigned.
- KLMA 10537 folding -> r 0728 complex in the cytoplasm. r_0728_complex_formation, no gene assigned.
- KLMA 20447 folding -> r 0729 1 fwd complex in the cytoplasm. r_0729_1_fwd_complex_formation, no gene assigned.
- KLMA 20447 folding -> r 0729 1 rvs complex in the cytoplasm. r_0729_1_rvs_complex_formation, no gene assigned.
- KLMA 60442 folding -> r 0729 3 fwd complex in the cytoplasm. r_0729_3_fwd_complex_formation, no gene assigned.
- KLMA 60442 folding -> r 0729 3 rvs complex in the cytoplasm. r_0729_3_rvs_complex_formation, no gene assigned.
- KLMA 10511 folding -> r 0729 6 fwd complex in the cytoplasm. r_0729_6_fwd_complex_formation, no gene assigned.
- KLMA 10511 folding -> r 0729 6 rvs complex in the cytoplasm. r_0729_6_rvs_complex_formation, no gene assigned.
- KLMA 30450 folding -> r 0729 7 fwd complex in the cytoplasm. r_0729_7_fwd_complex_formation, no gene assigned.
- KLMA 30450 folding -> r 0729 7 rvs complex in the cytoplasm. r_0729_7_rvs_complex_formation, no gene assigned.
- KLMA 20447 folding -> r 0730 1 fwd complex in the cytoplasm. r_0730_1_fwd_complex_formation, no gene assigned.
- KLMA 20447 folding -> r 0730 1 rvs complex in the cytoplasm. r_0730_1_rvs_complex_formation, no gene assigned.
- KLMA 60442 folding -> r 0730 3 fwd complex in the cytoplasm. r_0730_3_fwd_complex_formation, no gene assigned.
- KLMA 60442 folding -> r 0730 3 rvs complex in the cytoplasm. r_0730_3_rvs_complex_formation, no gene assigned.
- KLMA 10511 folding -> r 0730 6 fwd complex in the cytoplasm. r_0730_6_fwd_complex_formation, no gene assigned.
- KLMA 10511 folding -> r 0730 6 rvs complex in the cytoplasm. r_0730_6_rvs_complex_formation, no gene assigned.
- KLMA 30450 folding -> r 0730 7 fwd complex in the cytoplasm. r_0730_7_fwd_complex_formation, no gene assigned.
- KLMA 30450 folding -> r 0730 7 rvs complex in the cytoplasm. r_0730_7_rvs_complex_formation, no gene assigned.
- KLMA 60442 folding -> r 0731 2 complex in the cytoplasm. r_0731_2_complex_formation, no gene assigned.
- KLMA 40362 folding -> r 0736 complex in the cytoplasm. r_0736_complex_formation, no gene assigned.
- KLMA 30435 folding -> r 0737 complex in the cytoplasm. r_0737_complex_formation, no gene assigned.
- KLMA 50024 folding -> r 0739 complex in the cytoplasm. r_0739_complex_formation, no gene assigned.
- KLMA 50178 folding -> r 0740 complex in the cytoplasm. r_0740_complex_formation, no gene assigned.
- KLMA 40362 folding -> r 0742 complex in the cytoplasm. r_0742_complex_formation, no gene assigned.
- KLMA 60434 folding -> r 0745 fwd complex in the cytoplasm. r_0745_fwd_complex_formation, no gene assigned.
- KLMA 60434 folding -> r 0745 rvs complex in the cytoplasm. r_0745_rvs_complex_formation, no gene assigned.
- KLMA 60434 folding -> r 0746 fwd complex in the cytoplasm. r_0746_fwd_complex_formation, no gene assigned.
- KLMA 60434 folding -> r 0746 rvs complex in the cytoplasm. r_0746_rvs_complex_formation, no gene assigned.
- KLMA 30168 folding -> r 0747 complex in the cytoplasm. r_0747_complex_formation, no gene assigned.
- KLMA 10742 folding -> r 0750 4 fwd complex in the cytoplasm. r_0750_4_fwd_complex_formation, no gene assigned.
- KLMA 10742 folding -> r 0750 4 rvs complex in the cytoplasm. r_0750_4_rvs_complex_formation, no gene assigned.
- KLMA 20672 folding -> r 0750 5 fwd complex in the cytoplasm. r_0750_5_fwd_complex_formation, no gene assigned.
- KLMA 20672 folding -> r 0750 5 rvs complex in the cytoplasm. r_0750_5_rvs_complex_formation, no gene assigned.
- KLMA 50328 folding -> r 0753 1 complex in the cytoplasm. r_0753_1_complex_formation, no gene assigned.
- KLMA 20827 folding -> r 0753 2 complex in the cytoplasm. r_0753_2_complex_formation, no gene assigned.
- KLMA 20834 folding -> r 0753 3 complex in the cytoplasm. r_0753_3_complex_formation, no gene assigned.
- KLMA 80318 folding -> r 0753 4 complex in the cytoplasm. r_0753_4_complex_formation, no gene assigned.
- KLMA 50117 folding -> r 0754 complex in the cytoplasm. r_0754_complex_formation, no gene assigned.
- KLMA 20153 folding -> r 0759 1 complex in the cytoplasm. r_0759_1_complex_formation, no gene assigned.
- KLMA 20153 folding -> r 0760 1 complex in the cytoplasm. r_0760_1_complex_formation, no gene assigned.
- KLMA 50084 folding -> r 0761 2 fwd complex in the cytoplasm. r_0761_2_fwd_complex_formation, no gene assigned.
- KLMA 50084 folding -> r 0761 2 rvs complex in the cytoplasm. r_0761_2_rvs_complex_formation, no gene assigned.
- KLMA 40338 folding -> r 0762 complex in the cytoplasm. r_0762_complex_formation, no gene assigned.
- KLMA 20552 folding -> r 0763 complex in the cytoplasm. r_0763_complex_formation, no gene assigned.
- KLMA 80165 folding -> r 0768 fwd complex in the cytoplasm. r_0768_fwd_complex_formation, no gene assigned.
- KLMA 80165 folding -> r 0768 rvs complex in the cytoplasm. r_0768_rvs_complex_formation, no gene assigned.
- KLMA 50038 folding -> r 0769 fwd complex in the cytoplasm. r_0769_fwd_complex_formation, no gene assigned.
- KLMA 50038 folding -> r 0769 rvs complex in the cytoplasm. r_0769_rvs_complex_formation, no gene assigned.
- KLMA 20413 folding -> r 0772 fwd complex in the cytoplasm. r_0772_fwd_complex_formation, no gene assigned.
- KLMA 20413 folding -> r 0772 rvs complex in the cytoplasm. r_0772_rvs_complex_formation, no gene assigned.
- KLMA 50477 folding -> r 0773 fwd complex in the cytoplasm. r_0773_fwd_complex_formation, no gene assigned.
- KLMA 50477 folding -> r 0773 rvs complex in the cytoplasm. r_0773_rvs_complex_formation, no gene assigned.
- KLMA 10742 folding -> r 0774 4 fwd complex in the cytoplasm. r_0774_4_fwd_complex_formation, no gene assigned.
- KLMA 10742 folding -> r 0774 4 rvs complex in the cytoplasm. r_0774_4_rvs_complex_formation, no gene assigned.
- KLMA 20672 folding -> r 0774 5 fwd complex in the cytoplasm. r_0774_5_fwd_complex_formation, no gene assigned.
- KLMA 20672 folding -> r 0774 5 rvs complex in the cytoplasm. r_0774_5_rvs_complex_formation, no gene assigned.
- KLMA 20753 folding -> r 0775 fwd complex in the cytoplasm. r_0775_fwd_complex_formation, no gene assigned.
- KLMA 20753 folding -> r 0775 rvs complex in the cytoplasm. r_0775_rvs_complex_formation, no gene assigned.
- KLMA 10742 folding -> r 0776 4 fwd complex in the cytoplasm. r_0776_4_fwd_complex_formation, no gene assigned.
- KLMA 10742 folding -> r 0776 4 rvs complex in the cytoplasm. r_0776_4_rvs_complex_formation, no gene assigned.
- KLMA 20672 folding -> r 0776 5 fwd complex in the cytoplasm. r_0776_5_fwd_complex_formation, no gene assigned.
- KLMA 20672 folding -> r 0776 5 rvs complex in the cytoplasm. r_0776_5_rvs_complex_formation, no gene assigned.
- KLMA 10742 folding -> r 0777 4 fwd complex in the cytoplasm. r_0777_4_fwd_complex_formation, no gene assigned.
- KLMA 10742 folding -> r 0777 4 rvs complex in the cytoplasm. r_0777_4_rvs_complex_formation, no gene assigned.
- KLMA 20672 folding -> r 0777 5 fwd complex in the cytoplasm. r_0777_5_fwd_complex_formation, no gene assigned.
- KLMA 20672 folding -> r 0777 5 rvs complex in the cytoplasm. r_0777_5_rvs_complex_formation, no gene assigned.
- KLMA 10742 folding -> r 0778 4 fwd complex in the cytoplasm. r_0778_4_fwd_complex_formation, no gene assigned.
- KLMA 10742 folding -> r 0778 4 rvs complex in the cytoplasm. r_0778_4_rvs_complex_formation, no gene assigned.
- KLMA 20672 folding -> r 0778 5 fwd complex in the cytoplasm. r_0778_5_fwd_complex_formation, no gene assigned.
- KLMA 20672 folding -> r 0778 5 rvs complex in the cytoplasm. r_0778_5_rvs_complex_formation, no gene assigned.
- KLMA 10742 folding -> r 0779 4 fwd complex in the cytoplasm. r_0779_4_fwd_complex_formation, no gene assigned.
- KLMA 10742 folding -> r 0779 4 rvs complex in the cytoplasm. r_0779_4_rvs_complex_formation, no gene assigned.
- KLMA 20672 folding -> r 0779 5 fwd complex in the cytoplasm. r_0779_5_fwd_complex_formation, no gene assigned.
- KLMA 20672 folding -> r 0779 5 rvs complex in the cytoplasm. r_0779_5_rvs_complex_formation, no gene assigned.
- KLMA 10742 folding -> r 0780 4 fwd complex in the cytoplasm. r_0780_4_fwd_complex_formation, no gene assigned.
- KLMA 10742 folding -> r 0780 4 rvs complex in the cytoplasm. r_0780_4_rvs_complex_formation, no gene assigned.
- KLMA 20672 folding -> r 0780 5 fwd complex in the cytoplasm. r_0780_5_fwd_complex_formation, no gene assigned.
- KLMA 20672 folding -> r 0780 5 rvs complex in the cytoplasm. r_0780_5_rvs_complex_formation, no gene assigned.
- KLMA 10742 folding -> r 0781 4 fwd complex in the cytoplasm. r_0781_4_fwd_complex_formation, no gene assigned.
- KLMA 10742 folding -> r 0781 4 rvs complex in the cytoplasm. r_0781_4_rvs_complex_formation, no gene assigned.
- KLMA 20672 folding -> r 0781 5 fwd complex in the cytoplasm. r_0781_5_fwd_complex_formation, no gene assigned.
- KLMA 20672 folding -> r 0781 5 rvs complex in the cytoplasm. r_0781_5_rvs_complex_formation, no gene assigned.
- KLMA 10742 folding -> r 0782 4 fwd complex in the cytoplasm. r_0782_4_fwd_complex_formation, no gene assigned.
- KLMA 10742 folding -> r 0782 4 rvs complex in the cytoplasm. r_0782_4_rvs_complex_formation, no gene assigned.
- KLMA 20672 folding -> r 0782 5 fwd complex in the cytoplasm. r_0782_5_fwd_complex_formation, no gene assigned.
- KLMA 20672 folding -> r 0782 5 rvs complex in the cytoplasm. r_0782_5_rvs_complex_formation, no gene assigned.
- KLMA 10742 folding -> r 0783 4 fwd complex in the cytoplasm. r_0783_4_fwd_complex_formation, no gene assigned.
- KLMA 10742 folding -> r 0783 4 rvs complex in the cytoplasm. r_0783_4_rvs_complex_formation, no gene assigned.
- KLMA 20672 folding -> r 0783 5 fwd complex in the cytoplasm. r_0783_5_fwd_complex_formation, no gene assigned.
- KLMA 20672 folding -> r 0783 5 rvs complex in the cytoplasm. r_0783_5_rvs_complex_formation, no gene assigned.
- KLMA 40148 folding -> r 0784 fwd complex in the cytoplasm. r_0784_fwd_complex_formation, no gene assigned.
- KLMA 40148 folding -> r 0784 rvs complex in the cytoplasm. r_0784_rvs_complex_formation, no gene assigned.
- KLMA 40102 folding -> r 0785 1 fwd complex in the cytoplasm. r_0785_1_fwd_complex_formation, no gene assigned.
- KLMA 40102 folding -> r 0785 1 rvs complex in the cytoplasm. r_0785_1_rvs_complex_formation, no gene assigned.
- KLMA 40220 folding -> r 0785 2 fwd complex in the cytoplasm. r_0785_2_fwd_complex_formation, no gene assigned.
- KLMA 40220 folding -> r 0785 2 rvs complex in the cytoplasm. r_0785_2_rvs_complex_formation, no gene assigned.
- KLMA 80306 folding -> r 0785 3 fwd complex in the cytoplasm. r_0785_3_fwd_complex_formation, no gene assigned.
- KLMA 80306 folding -> r 0785 3 rvs complex in the cytoplasm. r_0785_3_rvs_complex_formation, no gene assigned.
- KLMA 50315 folding -> r 0785 6 fwd complex in the cytoplasm. r_0785_6_fwd_complex_formation, no gene assigned.
- KLMA 50315 folding -> r 0785 6 rvs complex in the cytoplasm. r_0785_6_rvs_complex_formation, no gene assigned.
- KLMA 10742 folding -> r 0786 4 fwd complex in the cytoplasm. r_0786_4_fwd_complex_formation, no gene assigned.
- KLMA 10742 folding -> r 0786 4 rvs complex in the cytoplasm. r_0786_4_rvs_complex_formation, no gene assigned.
- KLMA 20672 folding -> r 0786 5 fwd complex in the cytoplasm. r_0786_5_fwd_complex_formation, no gene assigned.
- KLMA 20672 folding -> r 0786 5 rvs complex in the cytoplasm. r_0786_5_rvs_complex_formation, no gene assigned.
- KLMA 10742 folding -> r 0787 4 fwd complex in the cytoplasm. r_0787_4_fwd_complex_formation, no gene assigned.
- KLMA 10742 folding -> r 0787 4 rvs complex in the cytoplasm. r_0787_4_rvs_complex_formation, no gene assigned.
- KLMA 20672 folding -> r 0787 5 fwd complex in the cytoplasm. r_0787_5_fwd_complex_formation, no gene assigned.
- KLMA 20672 folding -> r 0787 5 rvs complex in the cytoplasm. r_0787_5_rvs_complex_formation, no gene assigned.
- KLMA 10742 folding -> r 0788 4 fwd complex in the cytoplasm. r_0788_4_fwd_complex_formation, no gene assigned.
- KLMA 10742 folding -> r 0788 4 rvs complex in the cytoplasm. r_0788_4_rvs_complex_formation, no gene assigned.
- KLMA 20672 folding -> r 0788 5 fwd complex in the cytoplasm. r_0788_5_fwd_complex_formation, no gene assigned.
- KLMA 20672 folding -> r 0788 5 rvs complex in the cytoplasm. r_0788_5_rvs_complex_formation, no gene assigned.
- KLMA 10742 folding -> r 0789 4 fwd complex in the cytoplasm. r_0789_4_fwd_complex_formation, no gene assigned.
- KLMA 10742 folding -> r 0789 4 rvs complex in the cytoplasm. r_0789_4_rvs_complex_formation, no gene assigned.
- KLMA 20672 folding -> r 0789 5 fwd complex in the cytoplasm. r_0789_5_fwd_complex_formation, no gene assigned.
- KLMA 20672 folding -> r 0789 5 rvs complex in the cytoplasm. r_0789_5_rvs_complex_formation, no gene assigned.
- KLMA 10742 folding -> r 0790 4 fwd complex in the cytoplasm. r_0790_4_fwd_complex_formation, no gene assigned.
- KLMA 10742 folding -> r 0790 4 rvs complex in the cytoplasm. r_0790_4_rvs_complex_formation, no gene assigned.
- KLMA 20672 folding -> r 0790 5 fwd complex in the cytoplasm. r_0790_5_fwd_complex_formation, no gene assigned.
- KLMA 20672 folding -> r 0790 5 rvs complex in the cytoplasm. r_0790_5_rvs_complex_formation, no gene assigned.
- KLMA 10742 folding -> r 0791 4 fwd complex in the cytoplasm. r_0791_4_fwd_complex_formation, no gene assigned.
- KLMA 10742 folding -> r 0791 4 rvs complex in the cytoplasm. r_0791_4_rvs_complex_formation, no gene assigned.
- KLMA 20672 folding -> r 0791 5 fwd complex in the cytoplasm. r_0791_5_fwd_complex_formation, no gene assigned.
- KLMA 20672 folding -> r 0791 5 rvs complex in the cytoplasm. r_0791_5_rvs_complex_formation, no gene assigned.
- KLMA 10742 folding -> r 0792 4 fwd complex in the cytoplasm. r_0792_4_fwd_complex_formation, no gene assigned.
- KLMA 10742 folding -> r 0792 4 rvs complex in the cytoplasm. r_0792_4_rvs_complex_formation, no gene assigned.
- KLMA 20672 folding -> r 0792 5 fwd complex in the cytoplasm. r_0792_5_fwd_complex_formation, no gene assigned.
- KLMA 20672 folding -> r 0792 5 rvs complex in the cytoplasm. r_0792_5_rvs_complex_formation, no gene assigned.
- KLMA 10742 folding -> r 0793 4 fwd complex in the cytoplasm. r_0793_4_fwd_complex_formation, no gene assigned.
- KLMA 10742 folding -> r 0793 4 rvs complex in the cytoplasm. r_0793_4_rvs_complex_formation, no gene assigned.
- KLMA 20672 folding -> r 0793 5 fwd complex in the cytoplasm. r_0793_5_fwd_complex_formation, no gene assigned.
- KLMA 20672 folding -> r 0793 5 rvs complex in the cytoplasm. r_0793_5_rvs_complex_formation, no gene assigned.
- KLMA 10742 folding -> r 0794 4 fwd complex in the cytoplasm. r_0794_4_fwd_complex_formation, no gene assigned.
- KLMA 10742 folding -> r 0794 4 rvs complex in the cytoplasm. r_0794_4_rvs_complex_formation, no gene assigned.
- KLMA 20672 folding -> r 0794 5 fwd complex in the cytoplasm. r_0794_5_fwd_complex_formation, no gene assigned.
- KLMA 20672 folding -> r 0794 5 rvs complex in the cytoplasm. r_0794_5_rvs_complex_formation, no gene assigned.
- KLMA 10742 folding -> r 0795 4 fwd complex in the cytoplasm. r_0795_4_fwd_complex_formation, no gene assigned.
- KLMA 10742 folding -> r 0795 4 rvs complex in the cytoplasm. r_0795_4_rvs_complex_formation, no gene assigned.
- KLMA 20672 folding -> r 0795 5 fwd complex in the cytoplasm. r_0795_5_fwd_complex_formation, no gene assigned.
- KLMA 20672 folding -> r 0795 5 rvs complex in the cytoplasm. r_0795_5_rvs_complex_formation, no gene assigned.
- KLMA 10742 folding -> r 0796 4 fwd complex in the cytoplasm. r_0796_4_fwd_complex_formation, no gene assigned.
- KLMA 10742 folding -> r 0796 4 rvs complex in the cytoplasm. r_0796_4_rvs_complex_formation, no gene assigned.
- KLMA 20672 folding -> r 0796 5 fwd complex in the cytoplasm. r_0796_5_fwd_complex_formation, no gene assigned.
- KLMA 20672 folding -> r 0796 5 rvs complex in the cytoplasm. r_0796_5_rvs_complex_formation, no gene assigned.
- KLMA 10742 folding -> r 0797 4 fwd complex in the cytoplasm. r_0797_4_fwd_complex_formation, no gene assigned.
- KLMA 10742 folding -> r 0797 4 rvs complex in the cytoplasm. r_0797_4_rvs_complex_formation, no gene assigned.
- KLMA 20672 folding -> r 0797 5 fwd complex in the cytoplasm. r_0797_5_fwd_complex_formation, no gene assigned.
- KLMA 20672 folding -> r 0797 5 rvs complex in the cytoplasm. r_0797_5_rvs_complex_formation, no gene assigned.
- KLMA 50328 folding -> r 0798 1 complex in the cytoplasm. r_0798_1_complex_formation, no gene assigned.
- KLMA 20827 folding -> r 0798 2 complex in the cytoplasm. r_0798_2_complex_formation, no gene assigned.
- KLMA 20834 folding -> r 0798 3 complex in the cytoplasm. r_0798_3_complex_formation, no gene assigned.
- KLMA 80318 folding -> r 0798 4 complex in the cytoplasm. r_0798_4_complex_formation, no gene assigned.
- KLMA 20597 folding -> r 0799 complex in the cytoplasm. r_0799_complex_formation, no gene assigned.
- KLMA 20153 folding -> r 0800 1 fwd complex in the cytoplasm. r_0800_1_fwd_complex_formation, no gene assigned.
- KLMA 20153 folding -> r 0800 1 rvs complex in the cytoplasm. r_0800_1_rvs_complex_formation, no gene assigned.
- KLMA 20259 folding -> r 0800 3 fwd complex in the cytoplasm. r_0800_3_fwd_complex_formation, no gene assigned.
- KLMA 20259 folding -> r 0800 3 rvs complex in the cytoplasm. r_0800_3_rvs_complex_formation, no gene assigned.
- KLMA 50151 folding -> r 0800 4 fwd complex in the cytoplasm. r_0800_4_fwd_complex_formation, no gene assigned.
- KLMA 50151 folding -> r 0800 4 rvs complex in the cytoplasm. r_0800_4_rvs_complex_formation, no gene assigned.
- KLMA 10742 folding -> r 0801 4 fwd complex in the cytoplasm. r_0801_4_fwd_complex_formation, no gene assigned.
- KLMA 10742 folding -> r 0801 4 rvs complex in the cytoplasm. r_0801_4_rvs_complex_formation, no gene assigned.
- KLMA 20672 folding -> r 0801 5 fwd complex in the cytoplasm. r_0801_5_fwd_complex_formation, no gene assigned.
- KLMA 20672 folding -> r 0801 5 rvs complex in the cytoplasm. r_0801_5_rvs_complex_formation, no gene assigned.
- KLMA 10742 folding -> r 0802 4 fwd complex in the cytoplasm. r_0802_4_fwd_complex_formation, no gene assigned.
- KLMA 10742 folding -> r 0802 4 rvs complex in the cytoplasm. r_0802_4_rvs_complex_formation, no gene assigned.
- KLMA 20672 folding -> r 0802 5 fwd complex in the cytoplasm. r_0802_5_fwd_complex_formation, no gene assigned.
- KLMA 20672 folding -> r 0802 5 rvs complex in the cytoplasm. r_0802_5_rvs_complex_formation, no gene assigned.
- KLMA 10742 folding -> r 0803 4 fwd complex in the cytoplasm. r_0803_4_fwd_complex_formation, no gene assigned.
- KLMA 10742 folding -> r 0803 4 rvs complex in the cytoplasm. r_0803_4_rvs_complex_formation, no gene assigned.
- KLMA 20672 folding -> r 0803 5 fwd complex in the cytoplasm. r_0803_5_fwd_complex_formation, no gene assigned.
- KLMA 20672 folding -> r 0803 5 rvs complex in the cytoplasm. r_0803_5_rvs_complex_formation, no gene assigned.
- KLMA 10742 folding -> r 0804 4 fwd complex in the cytoplasm. r_0804_4_fwd_complex_formation, no gene assigned.
- KLMA 10742 folding -> r 0804 4 rvs complex in the cytoplasm. r_0804_4_rvs_complex_formation, no gene assigned.
- KLMA 20672 folding -> r 0804 5 fwd complex in the cytoplasm. r_0804_5_fwd_complex_formation, no gene assigned.
- KLMA 20672 folding -> r 0804 5 rvs complex in the cytoplasm. r_0804_5_rvs_complex_formation, no gene assigned.
- KLMA 50067 folding -> r 0805 complex in the cytoplasm. r_0805_complex_formation, no gene assigned.
- KLMA 50067 folding -> r 0806 complex in the cytoplasm. r_0806_complex_formation, no gene assigned.
- KLMA 50328 folding -> r 0807 1 complex in the cytoplasm. r_0807_1_complex_formation, no gene assigned.
- KLMA 20827 folding -> r 0807 2 complex in the cytoplasm. r_0807_2_complex_formation, no gene assigned.
- KLMA 20834 folding -> r 0807 3 complex in the cytoplasm. r_0807_3_complex_formation, no gene assigned.
- KLMA 80318 folding -> r 0807 4 complex in the cytoplasm. r_0807_4_complex_formation, no gene assigned.
- KLMA 50067 folding -> r 0808 fwd complex in the cytoplasm. r_0808_fwd_complex_formation, no gene assigned.
- KLMA 50067 folding -> r 0808 rvs complex in the cytoplasm. r_0808_rvs_complex_formation, no gene assigned.
- KLMA 50067 folding -> r 0809 fwd complex in the cytoplasm. r_0809_fwd_complex_formation, no gene assigned.
- KLMA 50067 folding -> r 0809 rvs complex in the cytoplasm. r_0809_rvs_complex_formation, no gene assigned.
- KLMA 20259 folding -> r 0810 1 fwd complex in the cytoplasm. r_0810_1_fwd_complex_formation, no gene assigned.
- KLMA 20259 folding -> r 0810 1 rvs complex in the cytoplasm. r_0810_1_rvs_complex_formation, no gene assigned.
- KLMA 50151 folding -> r 0810 2 fwd complex in the cytoplasm. r_0810_2_fwd_complex_formation, no gene assigned.
- KLMA 50151 folding -> r 0810 2 rvs complex in the cytoplasm. r_0810_2_rvs_complex_formation, no gene assigned.
- KLMA 50269 folding -> r 0811 2 complex in the cytoplasm. r_0811_2_complex_formation, no gene assigned.
- KLMA 20046 folding -> r 0814 complex in the cytoplasm. r_0814_complex_formation, no gene assigned.
- KLMA 70162 folding -> r 0815 complex in the cytoplasm. r_0815_complex_formation, no gene assigned.
- KLMA 80344 folding + KLMA 30029 folding -> r 0816 complex in the cytoplasm. r_0816_complex_formation, no gene assigned.
- KLMA 80344 folding + KLMA 30029 folding -> r 0817 complex in the cytoplasm. r_0817_complex_formation, no gene assigned.
- KLMA 20454 folding -> r 0818 complex in the cytoplasm. r_0818_complex_formation, no gene assigned.
- KLMA 70162 folding -> r 0819 complex in the cytoplasm. r_0819_complex_formation, no gene assigned.
- KLMA 80099 folding -> r 0820 complex in the cytoplasm. r_0820_complex_formation, no gene assigned.
- KLMA 80332 folding -> r 0821 complex in the cytoplasm. r_0821_complex_formation, no gene assigned.
- KLMA 10819 folding -> r 0822 complex in the cytoplasm. r_0822_complex_formation, no gene assigned.
- KLMA 20153 folding -> r 0823 1 fwd complex in the cytoplasm. r_0823_1_fwd_complex_formation, no gene assigned.
- KLMA 20153 folding -> r 0823 1 rvs complex in the cytoplasm. r_0823_1_rvs_complex_formation, no gene assigned.
- KLMA 40107 folding -> r 0824 1 complex in the cytoplasm. r_0824_1_complex_formation, no gene assigned.
- KLMA 20414 folding -> r 0824 2 complex in the cytoplasm. r_0824_2_complex_formation, no gene assigned.
- KLMA 20046 folding -> r 0825 complex in the cytoplasm. r_0825_complex_formation, no gene assigned.
- KLMA 40161 folding -> r 0826 complex in the cytoplasm. r_0826_complex_formation, no gene assigned.
- KLMA 40161 folding -> r 0827 fwd complex in the cytoplasm. r_0827_fwd_complex_formation, no gene assigned.
- KLMA 40161 folding -> r 0827 rvs complex in the cytoplasm. r_0827_rvs_complex_formation, no gene assigned.
- KLMA 40161 folding -> r 0828 complex in the cytoplasm. r_0828_complex_formation, no gene assigned.
- KLMA 40161 folding -> r 0829 fwd complex in the cytoplasm. r_0829_fwd_complex_formation, no gene assigned.
- KLMA 40161 folding -> r 0829 rvs complex in the cytoplasm. r_0829_rvs_complex_formation, no gene assigned.
- KLMA 40161 folding -> r 0830 complex in the cytoplasm. r_0830_complex_formation, no gene assigned.
- KLMA 30029 folding -> r 0831 complex in the cytoplasm. r_0831_complex_formation, no gene assigned.
- KLMA 60130 folding -> r 0832 1 fwd complex in the cytoplasm. r_0832_1_fwd_complex_formation, no gene assigned.
- KLMA 60130 folding -> r 0832 1 rvs complex in the cytoplasm. r_0832_1_rvs_complex_formation, no gene assigned.
- KLMA 30029 folding -> r 0832 2 fwd complex in the cytoplasm. r_0832_2_fwd_complex_formation, no gene assigned.
- KLMA 30029 folding -> r 0832 2 rvs complex in the cytoplasm. r_0832_2_rvs_complex_formation, no gene assigned.
- KLMA 30203 folding -> r 0833 complex in the cytoplasm. r_0833_complex_formation, no gene assigned.
- KLMA 40102 folding -> r 0834 1 complex in the cytoplasm. r_0834_1_complex_formation, no gene assigned.
- KLMA 40220 folding -> r 0834 2 complex in the cytoplasm. r_0834_2_complex_formation, no gene assigned.
- KLMA 80306 folding -> r 0834 3 complex in the cytoplasm. r_0834_3_complex_formation, no gene assigned.
- KLMA 50315 folding -> r 0834 5 complex in the cytoplasm. r_0834_5_complex_formation, no gene assigned.
- KLMA 40102 folding -> r 0835 1 complex in the cytoplasm. r_0835_1_complex_formation, no gene assigned.
- KLMA 40220 folding -> r 0835 2 complex in the cytoplasm. r_0835_2_complex_formation, no gene assigned.
- KLMA 80306 folding -> r 0835 3 complex in the cytoplasm. r_0835_3_complex_formation, no gene assigned.
- KLMA 80339 folding -> r 0836 complex in the cytoplasm. r_0836_complex_formation, no gene assigned.
- KLMA 30556 folding -> r 0837 complex in the cytoplasm. r_0837_complex_formation, no gene assigned.
- KLMA 10742 folding -> r 0838 4 complex in the cytoplasm. r_0838_4_complex_formation, no gene assigned.
- KLMA 20672 folding -> r 0838 5 complex in the cytoplasm. r_0838_5_complex_formation, no gene assigned.
- KLMA 40198 folding -> r 0839 fwd complex in the cytoplasm. r_0839_fwd_complex_formation, no gene assigned.
- KLMA 40198 folding -> r 0839 rvs complex in the cytoplasm. r_0839_rvs_complex_formation, no gene assigned.
- KLMA 60029 folding -> r 0840 fwd complex in the cytoplasm. r_0840_fwd_complex_formation, no gene assigned.
- KLMA 60029 folding -> r 0840 rvs complex in the cytoplasm. r_0840_rvs_complex_formation, no gene assigned.
- KLMA 70385 folding -> r 0841 complex in the cytoplasm. r_0841_complex_formation, no gene assigned.
- KLMA 40378 folding -> r 0844 complex in the cytoplasm. r_0844_complex_formation, no gene assigned.
- KLMA 40378 folding -> r 0845 complex in the cytoplasm. r_0845_complex_formation, no gene assigned.
- KLMA 60176 folding -> r 0846 complex in the cytoplasm. r_0846_complex_formation, no gene assigned.
- KLMA 10682 folding -> r 0848 fwd complex in the cytoplasm. r_0848_fwd_complex_formation, no gene assigned.
- KLMA 10682 folding -> r 0848 rvs complex in the cytoplasm. r_0848_rvs_complex_formation, no gene assigned.
- KLMA 20354 folding -> r 0849 1 complex in the cytoplasm. r_0849_1_complex_formation, no gene assigned.
- KLMA 80406 folding -> r 0849 2 complex in the cytoplasm. r_0849_2_complex_formation, no gene assigned.
- KLMA 10483 folding -> r 0850 1 complex in the cytoplasm. r_0850_1_complex_formation, no gene assigned.
- KLMA 80348 folding -> r 0852 complex in the cytoplasm. r_0852_complex_formation, no gene assigned.
- KLMA 10682 folding -> r 0853 fwd complex in the cytoplasm. r_0853_fwd_complex_formation, no gene assigned.
- KLMA 10682 folding -> r 0853 rvs complex in the cytoplasm. r_0853_rvs_complex_formation, no gene assigned.
- KLMA 60032 folding -> r 0854 1 complex in the cytoplasm. r_0854_1_complex_formation, no gene assigned.
- KLMA 30641 folding -> r 0854 2 complex in the cytoplasm. r_0854_2_complex_formation, no gene assigned.
- KLMA 40007 folding -> r 0857 2 complex in the cytoplasm. r_0857_2_complex_formation, no gene assigned.
- KLMA 40018 folding -> r 0857 3 complex in the cytoplasm. r_0857_3_complex_formation, no gene assigned.
- KLMA 10673 folding -> r 0858 1 fwd complex in the cytoplasm. r_0858_1_fwd_complex_formation, no gene assigned.
- KLMA 10673 folding -> r 0858 1 rvs complex in the cytoplasm. r_0858_1_rvs_complex_formation, no gene assigned.
- KLMA 20407 folding -> r 0858 2 fwd complex in the cytoplasm. r_0858_2_fwd_complex_formation, no gene assigned.
- KLMA 20407 folding -> r 0858 2 rvs complex in the cytoplasm. r_0858_2_rvs_complex_formation, no gene assigned.
- KLMA 30403 folding -> r 0859 1 complex in the cytoplasm. r_0859_1_complex_formation, no gene assigned.
- KLMA 50349 folding -> r 0859 2 complex in the cytoplasm. r_0859_2_complex_formation, no gene assigned.
- KLMA 30149 folding -> r 0861 2 complex in the cytoplasm. r_0861_2_complex_formation, no gene assigned.
- KLMA 30149 folding -> r 0862 2 complex in the cytoplasm. r_0862_2_complex_formation, no gene assigned.
- KLMA 20370 folding -> r 0864 complex in the cytoplasm. r_0864_complex_formation, no gene assigned.
- KLMA 30154 folding -> r 0865 complex in the cytoplasm. r_0865_complex_formation, no gene assigned.
- KLMA 40487 folding -> r 0925 1 complex in the cytoplasm. r_0925_1_complex_formation, no gene assigned.
- KLMA 20566 folding -> r 0925 2 complex in the cytoplasm. r_0925_2_complex_formation, no gene assigned.
- KLMA 40487 folding -> r 0926 1 complex in the cytoplasm. r_0926_1_complex_formation, no gene assigned.
- KLMA 20566 folding -> r 0926 2 complex in the cytoplasm. r_0926_2_complex_formation, no gene assigned.
- KLMA 40552 folding -> r 0927 complex in the cytoplasm. r_0927_complex_formation, no gene assigned.
- KLMA 30047 folding -> r 0928 complex in the cytoplasm. r_0928_complex_formation, no gene assigned.
- KLMA 40552 folding -> r 0929 complex in the cytoplasm. r_0929_complex_formation, no gene assigned.
- KLMA 30047 folding -> r 0930 complex in the cytoplasm. r_0930_complex_formation, no gene assigned.
- KLMA 60222 folding -> r 0931 1 fwd complex in the cytoplasm. r_0931_1_fwd_complex_formation, no gene assigned.
- KLMA 60222 folding -> r 0931 1 rvs complex in the cytoplasm. r_0931_1_rvs_complex_formation, no gene assigned.
- KLMA 50467 folding -> r 0932 complex in the cytoplasm. r_0932_complex_formation, no gene assigned.
- KLMA 70404 folding -> r 0934 complex in the cytoplasm. r_0934_complex_formation, no gene assigned.
- KLMA 70349 folding -> r 0935 complex in the cytoplasm. r_0935_complex_formation, no gene assigned.
- KLMA 80301 folding -> r 0936 2 complex in the cytoplasm. r_0936_2_complex_formation, no gene assigned.
- KLMA 30523 folding -> r 0937 complex in the cytoplasm. r_0937_complex_formation, no gene assigned.
- KLMA 20629 folding -> r 0938 complex in the cytoplasm. r_0938_complex_formation, no gene assigned.
- KLMA 50270 folding -> r 0939 complex in the cytoplasm. r_0939_complex_formation, no gene assigned.
- KLMA 50270 folding -> r 0940 fwd complex in the cytoplasm. r_0940_fwd_complex_formation, no gene assigned.
- KLMA 50270 folding -> r 0940 rvs complex in the cytoplasm. r_0940_rvs_complex_formation, no gene assigned.
- KLMA 40225 folding -> r 0941 fwd complex in the cytoplasm. r_0941_fwd_complex_formation, no gene assigned.
- KLMA 40225 folding -> r 0941 rvs complex in the cytoplasm. r_0941_rvs_complex_formation, no gene assigned.
- KLMA 40225 folding -> r 0942 fwd complex in the cytoplasm. r_0942_fwd_complex_formation, no gene assigned.
- KLMA 40225 folding -> r 0942 rvs complex in the cytoplasm. r_0942_rvs_complex_formation, no gene assigned.
- KLMA 60282 folding -> r 0943 fwd complex in the cytoplasm. r_0943_fwd_complex_formation, no gene assigned.
- KLMA 60282 folding -> r 0943 rvs complex in the cytoplasm. r_0943_rvs_complex_formation, no gene assigned.
- KLMA 10714 folding -> r 0944 1 complex in the cytoplasm. r_0944_1_complex_formation, no gene assigned.
- KLMA 30504 folding -> r 0944 2 complex in the cytoplasm. r_0944_2_complex_formation, no gene assigned.
- KLMA 50241 folding -> r 0945 complex in the cytoplasm. r_0945_complex_formation, no gene assigned.
- KLMA 30365 folding -> r 0946 complex in the cytoplasm. r_0946_complex_formation, no gene assigned.
- KLMA 70278 folding -> r 0947 1 complex in the cytoplasm. r_0947_1_complex_formation, no gene assigned.
- KLMA 50241 folding -> r 0947 2 complex in the cytoplasm. r_0947_2_complex_formation, no gene assigned.
- KLMA 10714 folding -> r 0948 1 complex in the cytoplasm. r_0948_1_complex_formation, no gene assigned.
- KLMA 30504 folding -> r 0948 2 complex in the cytoplasm. r_0948_2_complex_formation, no gene assigned.
- KLMA 10714 folding -> r 0949 1 complex in the cytoplasm. r_0949_1_complex_formation, no gene assigned.
- KLMA 30504 folding -> r 0949 2 complex in the cytoplasm. r_0949_2_complex_formation, no gene assigned.
- KLMA 30726 folding -> r 0950 complex in the cytoplasm. r_0950_complex_formation, no gene assigned.
- KLMA 70102 folding -> r 0951 complex in the cytoplasm. r_0951_complex_formation, no gene assigned.
- KLMA 30282 folding -> r 0954 complex in the cytoplasm. r_0954_complex_formation, no gene assigned.
- KLMA 40046 folding -> r 0955 complex in the cytoplasm. r_0955_complex_formation, no gene assigned.
- KLMA 50347 folding -> r 0956 complex in the cytoplasm. r_0956_complex_formation, no gene assigned.
- KLMA 50347 folding -> r 0957 complex in the cytoplasm. r_0957_complex_formation, no gene assigned.
- KLMA 40268 folding -> r 0958 complex in the cytoplasm. r_0958_complex_formation, no gene assigned.
- KLMA 70249 folding -> r 0961 fwd complex in the cytoplasm. r_0961_fwd_complex_formation, no gene assigned.